Cardiolipin Biosynthesis CL(18:2(9Z,12Z)/22:5(4Z,7Z,10Z,13Z,16Z)/22:5(4Z,7Z,10Z,13Z,16Z)/22:5(4Z,7Z,10Z,13Z,16Z)) (SMP0079690, PW080706)

Organism: Bos taurus
Category: Metabolic

Description
Cardiolipin (CL) is an important component of the inner mitochondrial membrane where it constitutes about 20% of the total lipid composition. It is essential for the optimal function of numerous enzymes that are involved in mitochondrial energy metabolism. (Wikipedia) Cardiolipin biosynthesis occurs mainly in the mitochondria, but there also exists an alternative synthesis route for CDP-diacylglycerol that takes place in the endoplasmic reticulum. This second route may supplement this pathway. All membrane-localized enzymes are coloured dark green in the image. First, dihydroxyacetone phosphate (or glycerone phosphate) from glycolysis is used by the cytosolic enzyme glycerol-3-phosphate dehydrogenase [NAD(+)] to synthesize sn-glycerol 3-phosphate. Second, the mitochondrial outer membrane enzyme glycerol-3-phosphate acyltransferase esterifies an acyl-group to the sn-1 position of sn-glycerol 3-phosphate to form 1-acyl-sn-glycerol 3-phosphate (lysophosphatidic acid or LPA). Third, the enzyme 1-acyl-sn-glycerol-3-phosphate acyltransferase converts LPA into phosphatidic acid (PA or 1,2-diacyl-sn-glycerol 3-phosphate) by esterifying an acyl-group to the sn-2 position of the glycerol backbone. PA is then transferred to the inner mitochondrial membrane to continue cardiolipin synthesis. Fourth, magnesium-dependent phosphatidate cytidylyltransferase catalyzes the conversion of PA into CDP-diacylglycerol. Fifth, CDP-diacylglycerol--glycerol-3-phosphate 3-phosphatidyltransferase synthesizes phosphatidylglycerophosphate (PGP). Sixth, phosphatidylglycerophosphatase and protein-tyrosine phosphatase dephosphorylates PGP to form phosphatidylglycerol (PG). Last, cardiolipin synthase catalyzes the synthesis of cardiolipin by transferring a phosphatidyl group from a second CDP-diacylglycerol to PG. It requires a divalent metal cation cofactor.

Reactions
1. NADH + Dihydroxyacetone phosphate + Hydrogen Ion => NAD + Glycerol 3-phosphate; catalyst: Glycerol-3-phosphate dehydrogenase [NAD(+)], cytoplasmic (GPD1)
2. Linoleoyl-CoA + Glycerol 3-phosphate => Coenzyme A + LPA(18:2(9Z,12Z)/0:0); catalyst: Dihydroxyacetone phosphate acyltransferase (GNPAT)
3. Osbondoyl-CoA + LPA(18:2(9Z,12Z)/0:0) => Coenzyme A + PA(18:2(9Z,12Z)/22:5(4Z,7Z,10Z,13Z,16Z)); catalyst: 1-acyl-sn-glycerol-3-phosphate acyltransferase delta (AGPAT4)
4. Transport: PA(18:2(9Z,12Z)/22:5(4Z,7Z,10Z,13Z,16Z)) [Mitochondrial Outer Membrane] => PA(18:2(9Z,12Z)/22:5(4Z,7Z,10Z,13Z,16Z)) [Mitochondrial Inner Membrane]
5. PA(18:2(9Z,12Z)/22:5(4Z,7Z,10Z,13Z,16Z)) + Cytidine triphosphate => CDP-DG(18:2(9Z,12Z)/22:5(4Z,7Z,10Z,13Z,16Z)) + Pyrophosphate; catalyst: Phosphatidate cytidylyltransferase 2 (CDS2); EC 2.7.7.41
6. CDP-DG(18:2(9Z,12Z)/22:5(4Z,7Z,10Z,13Z,16Z)) + Glycerol 3-phosphate => Cytidine monophosphate + PGP(18:2(9Z,12Z)/22:5(4Z,7Z,10Z,13Z,16Z)); catalyst: CDP-diacylglycerol--glycerol-3-phosphate 3-phosphatidyltransferase, mitochondrial (PGS1); EC 2.7.8.5
7. Water + PGP(18:2(9Z,12Z)/22:5(4Z,7Z,10Z,13Z,16Z)) => PG(18:2(9Z,12Z)/22:5(4Z,7Z,10Z,13Z,16Z)) + Phosphate; catalyst: Protein tyrosine phosphatase, mitochondrial 1 (PTPMT1)
8. PG(18:2(9Z,12Z)/22:5(4Z,7Z,10Z,13Z,16Z)) + CDP-DG(22:5(4Z,7Z,10Z,13Z,16Z)/22:5(4Z,7Z,10Z,13Z,16Z)) => Cytidine monophosphate + CL(18:2(9Z,12Z)/22:5(4Z,7Z,10Z,13Z,16Z)/22:5(4Z,7Z,10Z,13Z,16Z)/22:5(4Z,7Z,10Z,13Z,16Z)); catalyst: CRLS1 protein (CRLS1)

Linked pathways
Glycolysis via Dihydroxyacetone phosphate

Proteins
Glycerol-3-phosphate dehydrogenase [NAD(+)], cytoplasmic (GPD1, Q5EA88); Phosphatidate cytidylyltransferase 2 (CDS2, A0JNC1); Dihydroxyacetone phosphate acyltransferase (GNPAT, A4IF87); CDP-diacylglycerol--glycerol-3-phosphate 3-phosphatidyltransferase, mitochondrial (PGS1, Q2KJ28); CRLS1 protein (CRLS1, A5PJS7); Protein tyrosine phosphatase, mitochondrial 1 (PTPMT1, Q2NKZ7); 1-acyl-sn-glycerol-3-phosphate acyltransferase delta (AGPAT4, Q5E9R2)

Metabolites
CDP-DG(18:2(9Z,12Z)/22:5(4Z,7Z,10Z,13Z,16Z)); CDP-DG(22:5(4Z,7Z,10Z,13Z,16Z)/22:5(4Z,7Z,10Z,13Z,16Z)); CL(18:2(9Z,12Z)/22:5(4Z,7Z,10Z,13Z,16Z)/22:5(4Z,7Z,10Z,13Z,16Z)/22:5(4Z,7Z,10Z,13Z,16Z)); Coenzyme A; Cytidine monophosphate; Cytidine triphosphate; Dihydroxyacetone phosphate; Glycerol 3-phosphate; Hydrogen Ion; LPA(18:2(9Z,12Z)/0:0); Linoleoyl-CoA; NAD; NADH; Osbondoyl-CoA; PA(18:2(9Z,12Z)/22:5(4Z,7Z,10Z,13Z,16Z)); PG(18:2(9Z,12Z)/22:5(4Z,7Z,10Z,13Z,16Z)); PGP(18:2(9Z,12Z)/22:5(4Z,7Z,10Z,13Z,16Z)); Phosphate; Pyrophosphate; Water